One subsystem of P1_F1 (Mvgnu/glyclact), a genome-scale metabolic model of an organism or community that the file does not name: 3 reactions and 4 genes.
The model file names no subsystems; reactions are grouped by the subsystem or pathway that their identifiers have in BiGG, VMH, KEGG or MetaCyc, so a group may be only a fragment of its pathway.

- 6 Aminopenicillanic acid [extracellular space] <=> 6 Aminopenicillanic acid [periplasm]. 6 aminopenicillanic acid transport via outer membrane porin, encoded by AFOLCCFP_01986 or AFOLCCFP_02249 or AFOLCCFP_03048 or AFOLCCFP_04331.
- H2O + Penicillin G C16H18N2O4S <=> 6 Aminopenicillanic acid + Phenylacetic acid in the periplasm. Penicillin Amidase (EC 3.5.1.11), no gene assigned.
- Penicillin G C16H18N2O4S [extracellular space] <=> Penicillin G C16H18N2O4S [periplasm]. Penicillin transport via outer membrane porin, encoded by AFOLCCFP_01986 or AFOLCCFP_02249 or AFOLCCFP_03048 or AFOLCCFP_04331.

Genes: AFOLCCFP_01986, AFOLCCFP_02249, AFOLCCFP_03048, AFOLCCFP_04331

Subsystem: penicillin breakdown